A KEGG organism pathway
Organism: Aliivibrio fischeri ES114 (Prokaryotes > Bacteria > other Gammaproteobacteria > Aliivibrio)
Genes are placed on KEGG's reference pathway by orthology. The organism may not use every step.

Reaction sequence 1:
Step 1: UDP-N-acetyl-alpha-D-glucosamine => UDP-2-acetamido-2,6-dideoxy-beta-L-arabino-hexos-4-ulose. UDP-N-acetyl-alpha-D-glucosamine <=> UDP-2-acetamido-2,6-dideoxy-beta-L-arabino-hexos-4-ulose + H2O (R09697, EC 4.2.1.115). Catalysed by UDP-N-acetylglucosamine 4,6-dehydratase: fnlA (VF_0191); UDP-N-acetylglucosamine 4,6-dehydratase: VF_0140.
Step 2: UDP-2-acetamido-2,6-dideoxy-beta-L-arabino-hexos-4-ulose => UDP-4-amino-4,6-dideoxy-N-acetyl-beta-L-idosamine. UDP-2-acetamido-2,6-dideoxy-beta-L-arabino-hexos-4-ulose + L-Glutamate <=> UDP-4-amino-4,6-dideoxy-N-acetyl-beta-L-idosamine + 2-Oxoglutarate (R12606, EC 2.6.1.-). Catalysed by UDP-4-amino-4,6-dideoxy-N-acetyl-beta-L-idosamine transaminase / UDP-N-acetylbacillosamine transaminase: VF_0141.
Step 3: UDP-4-amino-4,6-dideoxy-N-acetyl-beta-L-idosamine => UDP-2,4-diacetamido-2,4,6-trideoxy-beta-L-idose. UDP-4-amino-4,6-dideoxy-N-acetyl-beta-L-idosamine + Acetyl-CoA <=> UDP-2,4-diacetamido-2,4,6-trideoxy-beta-L-idose + CoA (R12561, EC 2.3.1.-). Catalysed by UDP-4-amino-4,6-dideoxy-N-acetyl-beta-L-idosamine acetyltransferase: neuD (VF_0144).
Step 4: UDP-2,4-diacetamido-2,4,6-trideoxy-beta-L-idose <=> UDP-2,4-diacetamido-2,4,6-trideoxy-beta-L-gulose (R12563, EC 5.1.3.-). Catalysed by UDP-2,4-diacetamido-2,4,6-trideoxy-beta-L-idose 2-epimerase: neuC (VF_0142).
Step 5: UDP-2,4-diacetamido-2,4,6-trideoxy-beta-L-gulose => 2,4-Diacetamido-2,4,6-trideoxy-beta-L-gulose. UDP-2,4-diacetamido-2,4,6-trideoxy-beta-L-gulose + H2O <=> 2,4-Diacetamido-2,4,6-trideoxy-beta-L-gulose + UDP (R12564, EC 3.6.1.-). Catalysed by UDP-2,4-diacetamido-2,4,6-trideoxy-beta-L-gulopyranose hydrolase / UDP-2-acetamido-4-(D-alanylamino)-2,4,6-trideoxy-alpha-D-mannopyranose hydrolase: VF_0145.
Step 6: 2,4-Diacetamido-2,4,6-trideoxy-beta-L-gulose => 5,7-Diacetamido-3,5,7,9-tetradeoxy-L-glycero-D-galacto-non-2-ulosonic acid. 2,4-Diacetamido-2,4,6-trideoxy-beta-L-gulose + Phosphoenolpyruvate + H2O <=> 5,7-Diacetamido-3,5,7,9-tetradeoxy-L-glycero-D-galacto-non-2-ulosonic acid + Orthophosphate (R12565, EC 2.5.1.-). Catalysed by 2,4-diacetamido-2,4,6-trideoxy-beta-L-gulose transferase: neuB (VF_0143).
Step 7: 5,7-Diacetamido-3,5,7,9-tetradeoxy-L-glycero-D-galacto-non-2-ulosonic acid => CMP-5,7-diacetamido-3,5,7,9-tetradeoxy-L-glycero-D-galacto-non-2-ulosonic acid. CTP + 5,7-Diacetamido-3,5,7,9-tetradeoxy-L-glycero-D-galacto-non-2-ulosonic acid <=> CMP-5,7-diacetamido-3,5,7,9-tetradeoxy-L-glycero-D-galacto-non-2-ulosonic acid + Diphosphate (R12568, EC 2.7.7.-). Catalysed by N,N'-diacetyl-8-epilegionaminate cytidylyltransferase: neuA (VF_0147).

Reaction sequence 2:
Step 1: Sedoheptulose 7-phosphate <=> D-glycero-beta-D-manno-Heptose 7-phosphate (R05645, EC 5.3.1.28). Catalysed by D-sedoheptulose 7-phosphate isomerase: lpcA (VF_1931).
Step 2: D-glycero-beta-D-manno-Heptose 7-phosphate => D-glycero-beta-D-manno-Heptose 1,7-bisphosphate. ATP + D-glycero-beta-D-manno-Heptose 7-phosphate <=> ADP + D-glycero-beta-D-manno-Heptose 1,7-bisphosphate (R05646, EC 2.7.1.167). Catalysed by D-beta-D-heptose 7-phosphate kinase / D-beta-D-heptose 1-phosphate adenosyltransferase: rfaE (VF_2234).
Step 3: D-glycero-beta-D-manno-Heptose 1,7-bisphosphate => D-glycero-beta-D-manno-Heptose 1-phosphate. D-glycero-beta-D-manno-Heptose 1,7-bisphosphate + H2O <=> D-glycero-beta-D-manno-Heptose 1-phosphate + Orthophosphate (R05647, EC 3.1.3.82). Catalysed by D-glycero-D-manno-heptose 1,7-bisphosphate phosphatase: gmhB (VF_0687).
Step 4: D-glycero-beta-D-manno-Heptose 1-phosphate => ADP-D-glycero-beta-D-manno-heptose. ATP + D-glycero-beta-D-manno-Heptose 1-phosphate <=> Diphosphate + ADP-D-glycero-beta-D-manno-heptose (R05644, EC 2.7.7.70). Catalysed by D-beta-D-heptose 7-phosphate kinase / D-beta-D-heptose 1-phosphate adenosyltransferase: rfaE.
Step 5: ADP-D-glycero-beta-D-manno-heptose <=> ADP-L-glycero-beta-D-manno-heptose (R05176, EC 5.1.3.20). Catalysed by ADP-L-glycero-D-manno-heptose 6-epimerase: rfaD (VF_0152).

Reaction sequence 3:
Step 1: D-Ribulose 5-phosphate <=> D-Arabinose 5-phosphate. D-Arabinose 5-phosphate <=> D-Ribulose 5-phosphate (R01530, EC 5.3.1.13). Catalysed by arabinose-5-phosphate isomerase: kpsF (VF_0179), kdsD (VF_0392).
Step 2: D-Arabinose 5-phosphate => 3-Deoxy-D-manno-octulosonate 8-phosphate. 3-Deoxy-D-manno-octulosonate 8-phosphate + Orthophosphate <=> Phosphoenolpyruvate + D-Arabinose 5-phosphate + H2O (R03254, EC 2.5.1.55). Catalysed by 2-dehydro-3-deoxyphosphooctonate aldolase (KDO 8-P synthase): VF_0176, kdsA (VF_0772).
Step 3: 3-Deoxy-D-manno-octulosonate 8-phosphate => 3-Deoxy-D-manno-octulosonate. 3-Deoxy-D-manno-octulosonate 8-phosphate + H2O <=> 3-Deoxy-D-manno-octulosonate + Orthophosphate (R03350, EC 3.1.3.45). Catalysed by 3-deoxy-D-manno-octulosonate 8-phosphate phosphatase (KDO 8-P phosphatase): VF_0177, kdsC (VF_0391).
Step 4: 3-Deoxy-D-manno-octulosonate => CMP-3-deoxy-D-manno-octulosonate. CTP + 3-Deoxy-D-manno-octulosonate <=> Diphosphate + CMP-3-deoxy-D-manno-octulosonate (R03351, EC 2.7.7.38). Catalysed by 3-deoxy-manno-octulosonate cytidylyltransferase (CMP-KDO synthetase): VF_0178, kdsB (VF_A0427).

Reaction sequence 4:
Step 1: UDP-N-acetyl-alpha-D-glucosamine => UDP-2-acetamido-2,6-dideoxy-beta-L-arabino-hexos-4-ulose. Reaction R09697 (fnlA, VF_0140), as in step 1 of reaction sequence 1.
Step 2: UDP-2-acetamido-2,6-dideoxy-beta-L-arabino-hexos-4-ulose <=> UDP-2-acetamido-2,6-dideoxy-beta-L-lyxo-4-hexulose (R12553, EC 1.1.1.367). Catalysed by UDP-2-acetamido-2,6-beta-L-arabino-hexul-4-ose reductase: fnlB (VF_0192).
Step 3: UDP-2-acetamido-2,6-dideoxy-beta-L-lyxo-4-hexulose => UDP-2-acetamido-2,6-dideoxy-beta-L-talose. UDP-2-acetamido-2,6-dideoxy-beta-L-lyxo-4-hexulose + NADPH + H+ <=> UDP-2-acetamido-2,6-dideoxy-beta-L-talose + NADP+ (R12552, EC 1.1.1.367). Catalysed by UDP-2-acetamido-2,6-beta-L-arabino-hexul-4-ose reductase: fnlB.
Step 4: UDP-2-acetamido-2,6-dideoxy-beta-L-talose <=> UDP-N-acetyl-beta-L-fucosamine (R10676, EC 5.1.3.28). Catalysed by UDP-N-acetyl-L-fucosamine synthase: rffE (VF_0193).

Reaction sequence 5 (genes listed for only part of it):
Step 1: D-Glucose 1-phosphate <=> CDP-glucose. CTP + D-Glucose 1-phosphate <=> Diphosphate + CDP-glucose (R00956, EC 2.7.7.33). Catalysed by glucose-1-phosphate cytidylyltransferase: ddhA (VF_0182).
Step 2: CDP-glucose => CDP-4-dehydro-6-deoxy-D-glucose. CDP-glucose <=> CDP-4-dehydro-6-deoxy-D-glucose + H2O (R02426, EC 4.2.1.45). Catalysed by CDP-glucose 4,6-dehydratase: ddhB (VF_0183).
Step 3: CDP-4-dehydro-6-deoxy-D-glucose => CDP-4-dehydro-3,6-dideoxy-D-glucose. CDP-4-dehydro-3,6-dideoxy-D-glucose + NAD+ + H2O <=> CDP-4-dehydro-6-deoxy-D-glucose + NADH + H+ (R03391, EC 1.17.1.1). Catalysed by CDP-4-dehydro-6-deoxyglucose reductase, E3: ddhD (VF_0181); CDP-4-dehydro-6-deoxyglucose reductase, E1: ddhC (VF_0184). Alternatively: CDP-4-dehydro-3,6-dideoxy-D-glucose + NADP+ + H2O <=> CDP-4-dehydro-6-deoxy-D-glucose + NADPH + H+ (R03392, EC 1.17.1.1). Catalysed by CDP-4-dehydro-6-deoxyglucose reductase, E3: ddhD; CDP-4-dehydro-6-deoxyglucose reductase, E1: ddhC.
Step 4: CDP-4-dehydro-3,6-dideoxy-D-glucose => CDP-3,6-dideoxy-D-glucose. Reaction R04265. No gene is listed for this step.
Step 5: CDP-3,6-dideoxy-D-glucose <=> CDP-3,6-dideoxy-D-mannose. Reaction R04266. No gene is listed for this step.

Reaction sequence 6 (genes listed for only part of it):
Step 1: D-Glucose 1-phosphate => dTDP-glucose. dTTP + D-Glucose 1-phosphate <=> Diphosphate + dTDP-glucose (R02328, EC 2.7.7.24). Catalysed by glucose-1-phosphate thymidylyltransferase: rffH (VF_0167).
Step 2: dTDP-glucose => dTDP-4-oxo-6-deoxy-D-glucose. dTDP-glucose <=> dTDP-4-oxo-6-deoxy-D-glucose + H2O (R06513, EC 4.2.1.46). Catalysed by dTDP-glucose 4,6-dehydratase: rffG (VF_0166).
Step 3: dTDP-4-oxo-6-deoxy-D-glucose <=> dTDP-4-dehydro-beta-L-rhamnose (R06514, EC 5.1.3.13). Catalysed by dTDP-4-dehydrorhamnose 3,5-epimerase: rfbC (VF_0168).
Step 4: dTDP-4-dehydro-beta-L-rhamnose => dTDP-L-rhamnose. Reaction R02777. No gene is listed for this step.

Reaction sequence 7 (genes listed for only part of it):
Step 1: Sedoheptulose 7-phosphate <=> D-glycero-alpha-D-manno-Heptose 7-phosphate (R09769, EC 5.3.1.28). Catalysed by D-sedoheptulose 7-phosphate isomerase: lpcA.
Step 2: D-glycero-alpha-D-manno-Heptose 7-phosphate => D-glycero-alpha-D-manno-Heptose 1,7-bisphosphate. Reaction R09770. No gene is listed for this step.
Step 3: D-glycero-alpha-D-manno-Heptose 1,7-bisphosphate => D-glycero-alpha-D-manno-Heptose 1-phosphate. D-glycero-alpha-D-manno-Heptose 1,7-bisphosphate + H2O <=> D-glycero-alpha-D-manno-Heptose 1-phosphate + Orthophosphate (R09771, EC 3.1.3.83). Catalysed by D-glycero-D-manno-heptose 1,7-bisphosphate phosphatase: gmhB.
Step 4: D-glycero-alpha-D-manno-Heptose 1-phosphate => GDP-D-glycero-alpha-D-manno-heptose. Reaction R09772. No gene is listed for this step.

Further reactions:
UDP-N-acetyl-alpha-D-glucosamine => UDP-2-acetamido-4-dehydro-2,6-dideoxyglucose. UDP-N-acetyl-alpha-D-glucosamine <=> UDP-2-acetamido-4-dehydro-2,6-dideoxyglucose + H2O (R10266, EC 4.2.1.135). Catalysed by UDP-N-acetylglucosamine 4,6-dehydratase: VF_0197; UDP-N-acetylglucosamine 4,6-dehydratase: VF_0140.
UDP-2-acetamido-4-dehydro-2,6-dideoxyglucose => UDP-2-acetamido-4-amino-2,4,6-trideoxy-alpha-D-glucose. UDP-2-acetamido-4-amino-2,4,6-trideoxy-alpha-D-glucose + 2-Oxoglutarate <=> UDP-2-acetamido-4-dehydro-2,6-dideoxyglucose + L-Glutamate (R04529, EC 2.6.1.34). Catalysed by UDP-4-amino-4,6-dideoxy-N-acetyl-beta-L-idosamine transaminase / UDP-N-acetylbacillosamine transaminase: VF_0141.
UDP-2-acetamido-4-(D-alanylamino)-2,4,6-trideoxy-alpha-D-mannopyranose => 2-Acetamido-4-(D-alanylamino)-2,4,6-trideoxy-D-mannopyranose. UDP-2-acetamido-4-(D-alanylamino)-2,4,6-trideoxy-alpha-D-mannopyranose + H2O <=> 2-Acetamido-4-(D-alanylamino)-2,4,6-trideoxy-D-mannopyranose + UDP (R12559, EC 3.6.1.-). Catalysed by UDP-2,4-diacetamido-2,4,6-trideoxy-beta-L-gulopyranose hydrolase / UDP-2-acetamido-4-(D-alanylamino)-2,4,6-trideoxy-alpha-D-mannopyranose hydrolase: VF_0145.
N-Acetyl-D-mannosamine => N-Acetyl-D-mannosamine 6-phosphate. ATP + N-Acetyl-D-mannosamine <=> ADP + N-Acetyl-D-mannosamine 6-phosphate (R02705, EC 2.7.1.60). Catalysed by N-acylmannosamine kinase: nanK (VF_0667).
N-Acetylneuraminate => N-Acetyl-D-mannosamine. N-Acetylneuraminate <=> N-Acetyl-D-mannosamine + Pyruvate (R01811, EC 4.1.3.3). Catalysed by N-acetylneuraminate lyase: nanA (VF_0663).
D-Glucose 1-phosphate <=> UDP-glucose. UTP + D-Glucose 1-phosphate <=> Diphosphate + UDP-glucose (R00289, EC 2.7.7.9). Catalysed by UTP--glucose-1-phosphate uridylyltransferase: galU (VF_0342).
N-Acetyl-alpha-D-glucosamine 1-phosphate => UDP-N-acetyl-alpha-D-glucosamine. UTP + N-Acetyl-alpha-D-glucosamine 1-phosphate <=> Diphosphate + UDP-N-acetyl-alpha-D-glucosamine (R00416, EC 2.7.7.23). Catalysed by bifunctional UDP-N-acetylglucosamine pyrophosphorylase / glucosamine-1-phosphate N-acetyltransferase: glmU (VF_2562).

Name of this pathway: O-Antigen nucleotide sugar biosynthesis - Aliivibrio fischeri ES114
KEGG pathway vfi00541
Class: Metabolism > Glycan biosynthesis and metabolism

Modules complete in this genome:
CMP-KDO biosynthesis, ribulose-5P => CMP-KDO (M00063)
ADP-LDmanHep biosynthesis, sedoheptulose-7P => ADP-LDmanHep (M00064)
UDP-L-FucNAc biosynthesis, UDP-GlcNAc => UDP-L-FucNAc (M00923)
CMP-8eLeg5Ac7Ac biosynthesis, UDP-GlcNAc => CMP-8eLeg5Ac7Ac (M01008)
